B_thetaiotaomicron_VPI5482 (cumbof/muODE): pyrimidine deoxyribonucleotides dephosphorylation
Organism: an organism or community that the file does not name
17 reactions and 2 genes.

reaction | equation | compartment | EC | gene rule | PMID
rxn00076_c0: NAD+ phosphohydrolase | H2O + NAD -> 2 H+ + AMP + Nicotinamide ribonucleotide | cytosol | 3.6.1.23, 3.6.1.9 | NC_004663_1_1718 or NC_004663_1_3551 | -
rxn00121_c0: FAD nucleotidohydrolase | H2O + FAD -> 2 H+ + AMP + FMN | cytosol | 3.6.1.23, 3.6.1.9 | NC_004663_1_1718 or NC_004663_1_3551 | -
rxn00212_c0: UDP-glucose glucophosphohydrolase | H2O + UDP-glucose -> 2 H+ + UMP + Glucose-1-phosphate | cytosol | 3.6.1.23, 3.6.1.9 | NC_004663_1_1718 or NC_004663_1_3551 | -
rxn00301_c0: GTP diphosphohydrolase (diphosphate-forming) | H2O + GTP -> 2 H+ + PPi + GMP | cytosol | 3.6.1.23, 3.6.1.9 | NC_004663_1_1718 or NC_004663_1_3551 | -
rxn00359_c0: 3'-phosphoadenylyl-sulfate sulfohydrolase | H2O + 3-phosphoadenylylsulfate -> 2 H+ + Adenosine 3-5-bisphosphate + Sulfate | cytosol | 3.6.1.23, 3.6.1.9 | NC_004663_1_1718 or NC_004663_1_3551 | -
rxn00463_c0: Uridine triphosphate pyrophosphohydrolase | H2O + UTP -> 2 H+ + PPi + UMP | cytosol | 3.6.1.23, 3.6.1.9 | NC_004663_1_1718 or NC_004663_1_3551 | -
rxn00514_c0: Inosine 5'-triphosphate pyrophosphohydrolase | H2O + ITP -> 2 H+ + PPi + IMP | cytosol | 3.6.1.23, 3.6.1.9 | NC_004663_1_1718 or NC_004663_1_3551 | -
rxn01221_c0: dCDP nucleotidohydrolase | H2O + dCDP -> 2 H+ + Phosphate + dCMP | cytosol | 3.6.1.9, 3.6.1.12, 3.6.1.65 | NC_004663_1_1718 | -
rxn01222_c0: dCTP nucleotidohydrolase | H2O + dCTP -> 2 H+ + PPi + dCMP | cytosol | 3.6.1.9, 3.6.1.12, 3.6.1.65 | NC_004663_1_1718 | -
rxn01351_c0: 2'-Deoxyguanosine 5'-triphosphate diphosphohydrolase | H2O + dGTP -> 2 H+ + PPi + dGMP | cytosol | 3.6.1.23, 3.6.1.9 | NC_004663_1_1718 or NC_004663_1_3551 | -
rxn01519_c0: dUTP nucleotidohydrolase | H2O + dUTP -> 2 H+ + PPi + dUMP | cytosol | 3.6.1.23, 3.6.1.9 | NC_004663_1_1718 or NC_004663_1_3551 | -
rxn01962_c0: XTP pyrophosphohydrolase | H2O + XTP -> 2 H+ + PPi + XMP | cytosol | 3.6.1.23, 3.6.1.9 | NC_004663_1_1718 or NC_004663_1_3551 | -
rxn02154_c0: Deamino-NAD+ nucleotidohydrolase | H2O + Deamido-NAD -> 2 H+ + AMP + Nicotinate ribonucleotide | cytosol | 3.6.1.23, 3.6.1.9 | NC_004663_1_1718 or NC_004663_1_3551 | -
rxn02176_c0: Dephospho-CoA nucleotidohydrolase | H2O + Dephospho-CoA -> 2 H+ + AMP + Phosphopantetheine | cytosol | 3.6.1.23, 3.6.1.9 | NC_004663_1_1718 or NC_004663_1_3551 | -
rxn02518_c0: 2'-Deoxyinosine-5'-triphosphate pyrophosphohydrolase | H2O + dITP -> 2 H+ + PPi + dIMP | cytosol | 3.6.1.23, 3.6.1.9 | NC_004663_1_1718 or NC_004663_1_3551 | -
rxn05763_c0: Dinucleotide nucleotidohydrolase | H2O + Dinucleotide -> 2 Mononucleotide | cytosol | 3.6.1.23, 3.6.1.9 | NC_004663_1_1718 or NC_004663_1_3551 | -
rxn11771_c0: inosine triphosphate pyrophosphatase | H2O + 6-Thioinosine-5'-triphosphate -> H+ + PPi + 6-Thioinosine 5'-monophosphate | cytosol | 3.6.1.23, 3.6.1.9 | NC_004663_1_1718 or NC_004663_1_3551 | -